Terpenoid backbone biosynthesis in [Eubacterium] yurii
Subsystem of 39498.0 (lanl/friendlyNets), a genome-scale metabolic model of [Eubacterium] yurii. It holds 13 reactions and 8 genes.
The model file names no subsystems; reactions are grouped by the subsystem or pathway that their identifiers have in BiGG, VMH, KEGG or MetaCyc, so a group may be only a fragment of its pathway.

reaction | equation | compartment | EC | gene rule | PMID
rxn03958_c0: 1-Deoxy-D-xylulose-5-phosphate isomeroreductase | 2-C-methyl-D-erythritol4-phosphate + NADP <=> 1-deoxy-D-xylulose5-phosphate + NADPH + H+ | cytosol | 1.1.1.267 | SKC38763.1 | -
rxn03907_c0: CTP: 2-C-Methyl-D-erythritol 4-phosphate cytidylyltransferase | CTP + 2-C-methyl-D-erythritol4-phosphate => PPi + 4--cytidine5-diphospho-2-C-methyl-D-erythritol | cytosol | 2.7.7.60 | SKC54130.1 | -
rxn03908_c0: ATP:4-(Cytidine 5'-diphospho)-2-C-methyl-D-erythritol 2-phosphotransferase | 4--cytidine5-diphospho-2-C-methyl-D-erythritol + ATP => ADP + H+ + 2-phospho-4--cytidine5-diphospho-2-C-methyl-D-erythritol | cytosol | 2.7.1.148 | SKC57080.1 | -
rxn03910_c0: 2-Phospho-4-(cytidine 5'-diphospho)-2-C-methyl-D-erythritol CMP-lyase (cyclizing) | 2-phospho-4--cytidine5-diphospho-2-C-methyl-D-erythritol <=> 2-C-methyl-D-erythritol2-4-cyclodiphosphate + CMP | cytosol | 4.6.1.12 | SKC52252.1 | -
rxn14070_c0: (E)-4-hydroxy-3-methylbut-2-en-1-yl-diphosphate:oxidized ferredoxinoxidoreductase (hydrating) | 2 H+ + 2-C-methyl-D-erythritol2-4-cyclodiphosphate + 2 Reducedferredoxin => H2O + 1-Hydroxy-2-methyl-2-butenyl 4-diphosphate + 2 Oxidizedferredoxin | cytosol | 1.17.7.1 | - | -
rxn04996_c0: dimethyallyl diphosphate:NADP+ oxidoreductase | 1-Hydroxy-2-methyl-2-butenyl 4-diphosphate + NADPH + H+ => DMAPP + H2O + NADP | cytosol | 1.17.1.2 | SKC58937.1 | -
rxn01213_c0: Dimethylallyl-diphosphate:isopentenyl-diphosphate | Isopentenyldiphosphate + DMAPP => PPi + H+ + Geranyldiphosphate | cytosol | 2.5.1.1 | - | -
rxn01466_c0: Geranyl-diphosphate:isopentenyl-diphosphate geranyltrans-transferase | Geranyldiphosphate + Isopentenyldiphosphate => PPi + H+ + Farnesyldiphosphate | cytosol | 2.5.1.10 | SKC34943.1 | -
rxn16108_c0: (2E,6E)-farnesyl-diphosphate:isopentenyl-diphosphate farnesyltranstransferase (adding 4 isopentenyl units) | 4 Isopentenyldiphosphate + Farnesyldiphosphate => 4 PPi + 4 H+ + all-trans-Heptaprenyl diphosphate | cytosol | 2.5.1.30 | SKC35522.1 or SKC57842.1 | -
rxn08352_c0: 1-hydroxy-2-methyl-2-(E)-butenyl 4-diphosphate reductase (dmpp) | NADH + H+ + 1-Hydroxy-2-methyl-2-butenyl 4-diphosphate => H2O + NAD + DMAPP | cytosol | 1.17.1.2 | SKC58937.1 | -
rxn08756_c0: isopentenyl-diphosphate:NAD+ oxidoreductase | NADH + H+ + 1-Hydroxy-2-methyl-2-butenyl 4-diphosphate => H2O + NAD + Isopentenyldiphosphate | cytosol | 1.17.1.2 | SKC58937.1 | -
rxn04308_c0: (2E,6E)-farnesyl-diphosphate:isopentenyl-diphosphate cistransferase (adding 8 isopentenyl units) | 7 Isopentenyldiphosphate + trans,trans,cis-Geranylgeranyl diphosphate => 7 PPi + 7 H+ + Bactoprenyl diphosphate | cytosol | 2.5.1.31 | - | -
rxn04113_c0: isopentenyl-diphosphate:NAD(P)+ oxidoreductase | NADPH + H+ + 1-Hydroxy-2-methyl-2-butenyl 4-diphosphate => H2O + NADP + Isopentenyldiphosphate | cytosol | 1.17.1.2 | SKC58937.1 | -

Genes: SKC58937.1, SKC38763.1, SKC52252.1, SKC57080.1, SKC54130.1, SKC34943.1, SKC35522.1, SKC57842.1